superpathway of fatty acid biosynthesis II (plant) in Zea mays
Subsystem of Zea_mays_SEED_model (dengxiao01/model_contorl), a genome-scale metabolic model of Zea mays. It holds 12 reactions.
The model file names no subsystems; reactions are grouped by the subsystem or pathway that their identifiers have in BiGG, VMH, KEGG or MetaCyc, so a group may be only a fragment of its pathway.

1. (3R)-3-hydroxypalmitoyl-[acyl-carrier protein] hydro-lyase (hexadec-2-enoyl-[acyl-carrier protein]-forming) (rxn18937_d0), EC 4.2.1.61
   O-(S-3R-hydroxyhexadecanoylpantetheine-4'-phosphoryl)-L-serine residue <-> H2O + H+ + (2E)-Hexadecenoyl-[acp]  (stroma_0)
   Genes: unknown gene

2. trans hexadecenoyl acp reductase d0 (rxn08392_d0), EC 1.3.1.9
   NADH + H+ + (2E)-Hexadecenoyl-[acp] <-> NAD + Palmitoyl-ACP  (stroma_0)
   Genes: unknown gene

3. fatty-acyl-ACP hydrolase (rxn08436_d0), EC 3.1.2.14
   H2O + Palmitoyl-ACP <-> Palmitate + ACP  (stroma_0)
   Genes: unknown gene

4. 3-oxo-palmitoyl-[acyl-carrier protein] synthase (rxn25647_d0), EC 2.3.1.41
   Malonyl-acyl-carrierprotein- + Myristoyl-ACP <-> CO2 + 3-oxohexadecanoyl-acp + ACP  (stroma_0)
   Genes: unknown gene

5. 3-oxo-palmitoyl-[acyl-carrier protein] reductase (rxn25649_d0), EC 1.1.1.100
   NADP + O-(S-3R-hydroxyhexadecanoylpantetheine-4'-phosphoryl)-L-serine residue <-> NADPH + H+ + 3-oxohexadecanoyl-acp  (stroma_0)
   Genes: unknown gene

6. 3-oxo-stearoyl-[acyl-carrier protein] synthase (rxn25716_d0), EC 2.3.1.41
   2 H+ + Malonyl-CoA + Palmitoyl-ACP <-> CoA + CO2 + 3-Oxostearoyl-[acp]  (stroma_0)
   Genes: unknown gene

7. beta hydroxydecanoyl thioester dehydrase d0 (rxn19686_d0), EC 4.2.1.60
   (R)-3-Hydroxydecanoyl-[acyl-carrier protein] <-> H2O + O-(S-2E-decenoylpantetheine-4'-phosphoryl)-L-serine residue  (stroma_0)
   Genes: unknown gene

8. trans-delta2-decenoyl-[acp]-reductase (rxn25747_d0), EC 1.3.1.9
   NAD + Decanoyl-ACP <-> NADH + H+ + O-(S-2E-decenoylpantetheine-4'-phosphoryl)-L-serine residue  (stroma_0)
   Genes: unknown gene

9. acetoacetyl-[acyl-carrier protein] reductase (rxn25637_d0), EC 1.1.1.100
   NADPH + H+ + Acetoacetyl-ACP <-> NADP + Beta-3-hydroxybutyryl-ACPs  (stroma_0)
   Genes: unknown gene

10. 3-oxo-octanoyl-[acyl-carrier protein] reductase (rxn25641_d0), EC 1.1.1.100
   NADP + 3-Hydroxy-octanoyl-ACPs <-> NADPH + H+ + 3-oxooctanoyl-acp  (stroma_0)
   Genes: unknown gene

11. crotonyl-[acp] reductase (rxn25743_d0), EC 1.3.1.9
   NADH + H+ + Crotonyl-ACPs <-> NAD + Butyryl-ACP  (stroma_0)
   Genes: unknown gene

12. trans tetradec 2 enoyl acp reductase d0 (rxn25750_d0), EC 1.3.1.9
   NAD + Myristoyl-ACP <-> NADH + 2 H+ + (2E)-Tetradecenoyl-[acp]  (stroma_0)
   Genes: unknown gene